YL44 (AGStecher/OMM12-Resource): preQ0 biosynthesis
Organism: Akkermansia muciniphila
5 reactions and 1 gene.

- H2O + GTP -> 2 H+ + Formate + 7,8-Dihydroneopterin 3'-triphosphate in the cytosol. GTP 7,8-8,9-dihydrolase (EC 3.5.4.16), encoded by QQR32257_1.
- H2O + Formamidopyrimidine nucleoside triphosphate <-> H+ + Formate + 2,5-Diaminopyrimidine nucleoside triphosphate in the cytosol. formamidopyrimidine nucleoside triphosphate amidohydrolase (EC 3.5.4.16), encoded by QQR32257_1.
- 2,5-Diaminopyrimidine nucleoside triphosphate <-> 2,5-Diamino-6-(5'-triphosphoryl-3',4'-trihydroxy-2'-oxopentyl)- amino-4-oxopyrimidine in the cytosol. 2,5-Diaminopyrimidine nucleoside triphosphate mutase (EC 3.5.4.16), encoded by QQR32257_1.
- 2,5-Diamino-6-(5'-triphosphoryl-3',4'-trihydroxy-2'-oxopentyl)- amino-4-oxopyrimidine -> H2O + 7,8-Dihydroneopterin 3'-triphosphate in the cytosol. 2-Amino-4-hydroxy-6-(erythro-1,2,3-trihydroxypropyl) dihydropteridine triphosphate hydrolase (EC 3.5.4.16), encoded by QQR32257_1.
- H2O + GTP -> H+ + Formamidopyrimidine nucleoside triphosphate in the cytosol. GTP 8,9-hydrolase (EC 3.5.4.16), encoded by QQR32257_1.